Citrate cycle (TCA cycle) in Bacillus smithii
Subsystem of KBase model GCF_001050115.1, a genome-scale metabolic model of Bacillus smithii. It holds 11 reactions and 10 genes.
The model file names no subsystems; reactions are grouped by the subsystem or pathway that their identifiers have in BiGG, VMH, KEGG or MetaCyc, so a group may be only a fragment of its pathway.

1. (S)-malate:NAD+ oxidoreductase, EC 1.1.1.299, 1.1.1.37
   NAD + L-Malate ⇌ NADH + Oxaloacetate + H+  (cytosol)
   Genes: mdh [BSM4216_RS11665]

2. acetyl-CoA:oxaloacetate C-acetyltransferase (thioester-hydrolysing), EC 2.3.3.1, 2.3.3.16, 2.3.3.3
   H2O + Acetyl-CoA + Oxaloacetate → CoA + H+ + Citrate  (cytosol)
   Genes: citZ [BSM4216_RS11675]

3. citrate hydro-lyase (cis-aconitate-forming), EC 4.2.1.3, 4.2.1.4
   Citrate ⇌ H2O + cis-Aconitate  (cytosol)
   Genes: acnA [BSM4216_RS07960]

4. isocitrate hydro-lyase (cis-aconitate-forming), EC 4.2.1.3
   Isocitrate ⇌ H2O + cis-Aconitate  (cytosol)
   Genes: acnA [BSM4216_RS07960]

5. Succinate:CoA ligase (ADP-forming), EC 6.2.1.5
   ATP + CoA + Succinate ⇌ ADP + Phosphate + Succinyl-CoA  (cytosol)
   Genes: sucC [BSM4216_RS06455] and sucD [BSM4216_RS06460]

6. succinyl-CoA:enzyme N6-(dihydrolipoyl)lysine S-succinyltransferase, EC 2.3.1.61
   Succinyl-CoA + Dihydrolipoamide ⇌ CoA + S-Succinyldihydrolipoamide  (cytosol)
   Genes: odhB [BSM4216_RS08600]

7. 3-Carboxy-1-hydroxypropyl-ThPP:lipoamde, EC 1.2.4.2
   Lipoamide + 3-Carboxy-1-hydroxypropyl-ThPP ⇌ TPP + S-Succinyldihydrolipoamide  (cytosol)
   Genes: sucA [BSM4216_RS08605]

8. 2-Oxoglutarate:Thiamin diphosphate 2-oxidoreductase(decarboxylating, EC 1.2.4.2
   2-Oxoglutarate + TPP + H+ → CO2 + 3-Carboxy-1-hydroxypropyl-ThPP  (cytosol)
   Genes: sucA [BSM4216_RS08605]

9. (S)-malate hydro-lyase (fumarate-forming), EC 4.2.1.2
   L-Malate ⇌ H2O + Fumarate  (cytosol)
   Genes: BSM4216_RS03225 or fumC [BSM4216_RS03995]

10. Isocitrate:NADP+ oxidoreductase (decarboxylating), EC 1.1.1.42
   NADP + Isocitrate ⇌ NADPH + H+ + Oxalosuccinate  (cytosol)
   Genes: icd [BSM4216_RS11670]

11. oxalosuccinate carboxy-lyase (2-oxoglutarate-forming), EC 1.1.1.42, 4.1.1.-
   H+ + Oxalosuccinate → CO2 + 2-Oxoglutarate  (cytosol)
   Genes: icd [BSM4216_RS11670]

Genes: icd, sucA, odhB, mdh, sucC, sucD, BSM4216_RS03225, fumC, acnA, citZ